Histidine metabolism in an organism or community that the file does not name
Subsystem of Model Exported from COBRA Toolbox (turnbaughlab/2022_Elenta_metabolicReconstructions), a genome-scale metabolic model of an organism or community that the file does not name. It holds 16 reactions and 32 genes.

reaction | equation | compartment | EC | gene rule | PMID
ATP phosphoribosyltransferase | ATP + 5-Phospho-alpha-D-ribose 1-diphosphate -> Diphosphate + 1-(5-Phosphoribosyl)-ATP | cytoplasm | 2.4.2.17 | Eggerthella_lenta_ATCC25559.CDS.2670_CDS or Eggerthella_lenta_ATCC25559.CDS.2670 or ((Eggerthella_lenta_ATCC25559.CDS.2670 or Eggerthella_lenta_ATCC25559.CDS.2670_CDS) and unknown gene) | -
phosphoribosyl-ATP pyrophosphatase | H2O + 1-(5-Phosphoribosyl)-ATP -> H+ + Diphosphate + 1-(5-Phosphoribosyl)-AMP | cytoplasm | 3.6.1.31 | (Eggerthella_lenta_ATCC25559.CDS.2765_CDS or Eggerthella_lenta_ATCC25559.CDS.2765) and (Eggerthella_lenta_ATCC25559.CDS.2662 or Eggerthella_lenta_ATCC25559.CDS.2662_CDS) | -
phosphoribosyl-AMP cyclohydrolase | H2O + 1-(5-Phosphoribosyl)-AMP -> 1-(5-Phosphoribosyl)-5-[(5-phosphoribosylamino)methylideneamino]imidazole-4-carboxamide | cytoplasm | 3.5.4.19 | (Eggerthella_lenta_ATCC25559.CDS.2662_CDS or Eggerthella_lenta_ATCC25559.CDS.2662) and (Eggerthella_lenta_ATCC25559.CDS.2765 or Eggerthella_lenta_ATCC25559.CDS.2765_CDS) | -
1-(5-phosphoribosyl)-5-[(5-phosphoribosylamino)methylideneamino)imidazole-4-carboxamide isomerase | 1-(5-Phosphoribosyl)-5-[(5-phosphoribosylamino)methylideneamino]imidazole-4-carboxamide <-> 5-[(5-phospho-1-deoxyribulos-1-ylamino)methylideneamino]-1-(5-phosphoribosyl)imidazole-4-carboxamide | cytoplasm | 5.3.1.16 | Eggerthella_lenta_ATCC25559.CDS.2664_CDS or Eggerthella_lenta_ATCC25559.CDS.2664 | -
Imidazole-glycerol-3-phosphate synthase | L-glutamine + 5-[(5-phospho-1-deoxyribulos-1-ylamino)methylideneamino]-1-(5-phosphoribosyl)imidazole-4-carboxamide -> 5-Amino-1-(5-Phospho-D-ribosyl)imidazole-4-carboxamide + D-erythro-1-(Imidazol-4-yl)glycerol 3-phosphate + L-glutamate + H+ | cytoplasm | 2.4.2.-, 4.1.3.-, 4.3.2. | (Eggerthella_lenta_ATCC25559.CDS.2663 or Eggerthella_lenta_ATCC25559.CDS.2663_CDS) and (Eggerthella_lenta_ATCC25559.CDS.2665 or Eggerthella_lenta_ATCC25559.CDS.2665_CDS) | -
imidazoleglycerol-phosphate dehydratase | D-erythro-1-(Imidazol-4-yl)glycerol 3-phosphate -> H2O + 3-(Imidazol-4-yl)-2-oxopropyl phosphate | cytoplasm | 4.2.1.19 | Eggerthella_lenta_ATCC25559.CDS.2666_CDS or Eggerthella_lenta_ATCC25559.CDS.2666 | -
Histidinol-phosphate aminotransferase (EC 2.6.1.9) | 2-Oxoglutarate + L-Histidinol phosphate <-> L-glutamate + 3-(Imidazol-4-yl)-2-oxopropyl phosphate | cytoplasm | 2.6.1.9 | (Eggerthella_lenta_ATCC25559.CDS.2668_CDS or Eggerthella_lenta_ATCC25559.CDS.2668) and unknown gene | -
formimidoylglutamase | N-Formimidoyl-L-glutamate + H2O + H+ -> Formamide + L-glutamate | cytoplasm | 3.5.3.8 | Eggerthella_lenta_ATCC25559.CDS.2778_CDS or Eggerthella_lenta_ATCC25559.CDS.2778 | -
histidinol-phosphatase | H2O + L-Histidinol phosphate -> L-Histidinol + phosphate | cytoplasm | 3.1.3.15 | Eggerthella_lenta_ATCC25559.CDS.389 or Eggerthella_lenta_ATCC25559.CDS.389_CDS | -
histidinol dehydrogenase | H2O + L-Histidinol + 2 NAD+ -> 3 H+ + L-histidine + 2 NADH | cytoplasm | 1.1.1.23 | Eggerthella_lenta_ATCC25559.CDS.2669_CDS or Eggerthella_lenta_ATCC25559.CDS.2669 | -
Histidine Decarboxylase | H+ + L-histidine -> CO2 + Histamine | cytoplasm | 4.1.1.22, 4.1.1.28 | Eggerthella_lenta_ATCC25559.CDS.3291_CDS or Eggerthella_lenta_ATCC25559.CDS.3291 | -
L-histidinol:NAD+ oxidoreductase | L-Histidinol + NAD+ <-> H+ + L-Histidinal + NADH | cytoplasm | - | Eggerthella_lenta_ATCC25559.CDS.2669 or Eggerthella_lenta_ATCC25559.CDS.2669_CDS or Eggerthella_lenta_ATCC25559.CDS.2669 or Eggerthella_lenta_ATCC25559.CDS.2669_CDS | -
L-histidinal:NAD+ oxidoreductase | H2O + L-Histidinal + NAD+ -> 2 H+ + L-histidine + NADH | cytoplasm | - | Eggerthella_lenta_ATCC25559.CDS.2669_CDS or Eggerthella_lenta_ATCC25559.CDS.2669 or Eggerthella_lenta_ATCC25559.CDS.2669 or Eggerthella_lenta_ATCC25559.CDS.2669_CDS | -
Imidazole Acetaldeyde Dehydrogenase | H2O + imidazole-4-acetaldehyde + NAD+ -> 2 H+ + imidazol-4-ylacetate + NADH | cytoplasm | 1.2.1.3 | Eggerthella_lenta_ATCC25559.CDS.1935 or Eggerthella_lenta_ATCC25559.CDS.1935_CDS | -
iad[c] amidohydrolase | H2O + Indole-3-acetamide -> indole-3-acetate + Ammonium | cytoplasm | - | Eggerthella_lenta_ATCC25559.CDS.1307 or Eggerthella_lenta_ATCC25559.CDS.1307_CDS | -
N-Formyl-L-aspartate amidohydrolase | H2O + N-Formyl-L-aspartate <-> L-aspartate + Formate | cytoplasm | - | Eggerthella_lenta_ATCC25559.CDS.947_CDS or Eggerthella_lenta_ATCC25559.CDS.947 or Eggerthella_lenta_ATCC25559.CDS.1837 or Eggerthella_lenta_ATCC25559.CDS.1837_CDS | -